AGORA2 Escherichia coli O127 H6 str E2348 69: Reactions with no subsystem
Organism: Escherichia coli O127 H6 str E2348 69
36 reactions and 11 genes.

1. ATP synthase (four protons for one ATP), periplasmatic
   ADP [cytosol] + 4 proton [periplasm] + hydrogenphosphate [cytosol] => ATP [cytosol] + Water [cytosol] + 3 proton [cytosol]

2. cytochrome oxidase bd (ubiquinol-8: 2 protons), periplasmatic
   2 proton [cytosol] + 0.5 O2 [cytosol] + Ubiquinol-8 [cytosol] => Water [cytosol] + 2 proton [periplasm] + Ubiquinone-8 [cytosol]

3. formate dehydrogenase (quinone-8: 2 protons), periplasmatic
   Formate [cytosol] + 3 proton [cytosol] + Ubiquinone-8 [cytosol] => Carbon dioxide [cytosol] + 2 proton [periplasm] + Ubiquinol-8 [cytosol]

4. FMNH2-dependent monooxygenase, EC 1.14.14.5
   Reduced FMN + Isethionic acid + O2 => FMN + glycolaldehyde + Water + proton + Sulfite  (cytosol)
   Genes: E2348C_RS04930

5. FMNH2-dependent monooxygenase (methanesulfonate), EC 1.14.14.34, 1.14.14.5, 1.14.14.
   Reduced FMN + methanesulfonate + O2 => formaldehyde + FMN + Water + proton + Sulfite  (cytosol)
   Genes: E2348C_RS04930

6. FMNH2-dependent monooxygenase (ethanesulfonate)
   ethanesulfonate + Reduced FMN + O2 => Acetaldehyde + FMN + Water + proton + Sulfite  (cytosol)
   Genes: E2348C_RS04930

7. FMNH2-dependent monooxygenase (butanesulfonate), EC 1.14.14.5
   butanesulfonate + Reduced FMN + O2 => Butanal + FMN + Water + proton + Sulfite  (cytosol)
   Genes: E2348C_RS04930

8. FMN-dependent monooxygenase (hexanesulfonate)
   Reduced FMN + hexanesulfonate + O2 => FMN + Water + proton + hexanal + Sulfite  (cytosol)
   Genes: E2348C_RS04930

9. FMNH2-dependent monooxygenase (sulfoacetate)
   Reduced FMN + O2 + sulfoacetate => FMN + glyoxylate + Water + proton + Sulfite  (cytosol)
   Genes: E2348C_RS04930

10. frdo, EC 1.18.1.2
   Reduced ferredoxin + Nicotinamide adenine dinucleotide phosphate => Oxidized ferredoxin + proton + Nicotinamide adenine dinucleotide phosphate - reduced  (cytosol)
   Genes: E2348C_RS22715

11. hydrogen:ferredoxin oxidoreductase, EC 1.12.7.2
   Reduced ferredoxin => Oxidized ferredoxin + Hydrogen  (cytosol)

12. hydrogenase (ubiquinone-8: 2 protons), periplasmatic
   Hydrogen [cytosol] + 2 proton [cytosol] + Ubiquinone-8 [cytosol] => 2 proton [periplasm] + Ubiquinol-8 [cytosol]

13. Hydrogenase (menaquinone8: 2 protons), periplasmatic
   Hydrogen [cytosol] + 2 proton [cytosol] + Menaquinone 8 [cytosol] => 2 proton [periplasm] + Menaquinol 8 [cytosol]

14. Cytochrome oxidase, proton pump (Menaquinol), periplasmatic
   4 proton [cytosol] + Menaquinol 8 [cytosol] + 0.5 O2 [cytosol] => Water [cytosol] + 4 proton [periplasm] + Menaquinone 8 [cytosol]

15. NADH dehydrogenase (menaquinone-8 & 0 protons), EC 1.6.5.3
   proton + Menaquinone 8 + Nicotinamide adenine dinucleotide - reduced => Menaquinol 8 + Nicotinamide adenine dinucleotide  (cytosol)
   Genes: E2348C_RS06400

16. cytochrome oxidase bd (menaquinol-8: 2 protons), periplasmatic
   2 proton [cytosol] + Menaquinol 8 [cytosol] + 0.5 O2 [cytosol] => Water [cytosol] + 2 proton [periplasm] + Menaquinone 8 [cytosol]

17. bio1
   0.0079397 10-Formyltetrahydrofolate + 0.0079397 2-Demethylmenaquinone 8 + 0.0079397 5-Methyltetrahydrofolate + 0.0079397 acyl carrier protein + 0.0018061 Peptidoglycan polymer (n subunits) + 0.0079397 Adenosylcobalamin + 0.26756 L-alanine + 0.0079397 S-Adenosyl-L-methionine + 0.1934 L-arginine + 0.14833 L-asparagine + 0.14833 L-aspartate + 41.2914 ATP + 0.0079397 calcium(2+) + 0.0079397 Chloride + 0.0085871 cardiolipin (tetraoctadecanoyl, n-C18:0) + 0.0085871 cardiolipin (14-methyl-hexadecanoyl, anteiso-C17) + 0.0085871 cardiolipin (15-methyl-hexadecanoyl, iso-C17) + 0.0079397 Coenzyme A + 0.0079397 Co2+ + 0.025039 core oligosaccharide lipid A + 0.026124 CTP + 0.0079397 Cu2+ + 0.056954 L-cysteine + 0.013302 dATP + 0.013571 dCTP + 0.013571 dGTP + DNA replication + 0.013302 dTTP + 0.0079397 Flavin adenine dinucleotide oxidized + 0.0079397 Fe2+ + 0.0079397 Fe3+ + 0.261 L-glutamine + 0.261 L-glutamate + 0.40933 Glycine + 0.0079397 Reduced glutathione + 0.042403 GTP + 41.257 proton + 0.081948 L-histidine + 0.27043 L-isoleucine + 0.0079397 potassium + 0.02504 KDO(2)-lipid IV(A) with laurate + 0.34746 L-leucine + 0.3237 L-lysine + 0.1135 L-methionine + 0.0079397 magnesium + 0.0079397 Mn2+ + 0.0079397 Menaquinone 8 + 0.0079397 Nicotinamide adenine dinucleotide + 0.0079397 Nicotinamide adenine dinucleotide phosphate + 0.0085871 phosphatidylethanolamine (dioctadecanoyl, n-C18:0) + 0.0085871 Phosphatidylethanolamine (14-methyl-hexadecanoyl, anteiso-C17) + 0.0085871 Phosphatidylethanolamine (15-methyl-hexadecanoyl, iso-C17) + 0.0085871 Phosphatidylglycerol (dioctadecanoyl, n-C18:0) + 0.0085871 Phosphatidylglycerol (14-methyl-hexadecanoyl, anteiso-C17) + 0.0085871 Phosphatidylglycerol (15-methyl-hexadecanoyl, iso-C17) + 0.17619 L-phenylalanine + 0.0079397 Protoheme + 0.16103 L-proline + Protein biosynthesis + 0.0079397 Putrescine + 0.0079397 Pyridoxal 5-phosphate + 0.0079397 Ubiquinone-8 + 0.0079397 Riboflavin + RNA transcription + 0.21675 L-serine + 0.0079397 Siroheme + 0.0079397 sulfate + 0.0079397 Spermidine + 0.0079397 5,6,7,8-Tetrahydrofolate + 0.0079397 Thiamine diphosphate + 0.18684 L-threonine + 0.054496 L-tryptophan + 0.11104 L-tyrosine + 0.0018061 Undecaprenyl diphosphate + 0.028225 UTP + 0.30772 L-valine + 0.0079397 Zinc => 0.0072242 Peptidoglycan polymer (n-1 subunits) + 41.257 ADP + 0.0079397 apoprotein + Produced biomass + 0.0079397 Cobinamide + 0.0079397 5,6-Dimethylbenzimidazole + 45.354 Water + 41.2491 hydrogenphosphate + 0.18489 Diphosphate  (cytosol)

18. Dimethyl sulfoxide reductase (Menaquinol 8), EC 1.8.5.3
   Dimethyl sulfoxide + Menaquinol 8 => Dimethyl sulfide + Water + Menaquinone 8  (cytosol)
   Genes: E2348C_RS04745 and unknown gene and E2348C_RS04740

19. Dimethyl sulfoxide reductase (Menaquinol), periplasmatic
   Dimethyl sulfoxide [periplasm] + Menaquinol 8 [cytosol] => Dimethyl sulfide [periplasm] + Water [periplasm] + Menaquinone 8 [cytosol]

20. Ammonia-forming cytochrome c nitrite reductase, periplasmic (Menaquinol), periplasmatic
   2 proton [periplasm] + 3 Menaquinol 8 [cytosol] + Nitrite [periplasm] => 2 Water [periplasm] + 3 Menaquinone 8 [cytosol] + Ammonium [periplasm]

21. Nitrate reductase (Menaquinol-8), periplasmatic
   2 proton [cytosol] + Menaquinol 8 [cytosol] + Nitrate [cytosol] => Water [cytosol] + 2 proton [periplasm] + Menaquinone 8 [cytosol] + Nitrite [cytosol]

22. Cytochrome c nitrite reductase, EC 1.7.2.2
   6 Ferricytochrome c + 2 Water + Ammonium <=> 6 Ferrocytochrome C + 8 proton + Nitrite  (cytosol)
   Genes: E2348C_RS27955 or E2348C_RS23645

23. Respiratory nitrate reductase, periplasmic (Menaquinol), periplasmatic
   Menaquinol 8 [cytosol] + Nitrate [periplasm] => Water [periplasm] + Menaquinone 8 [cytosol] + Nitrite [periplasm]

24. Ammonia-forming cytochrome c nitrite reductase, periplasmic (Ubiquinol), periplasmatic
   2 proton [periplasm] + Nitrite [periplasm] + 3 Ubiquinol-8 [cytosol] => 2 Water [periplasm] + Ammonium [periplasm] + 3 Ubiquinone-8 [cytosol]

25. Trimethylamine N-oxide reductase (menaquinol 8), EC 1.6.6.9
   proton + Menaquinol 8 + Trimethylamine N-oxide => Water + Menaquinone 8 + trimethylamine  (cytosol)
   Genes: E2348C_RS04745 and unknown gene and E2348C_RS04740

26. Trimethylamine N-oxide reductase menaquinol 8 (extracellular) irreversible, periplasmatic
   proton [periplasm] + Menaquinol 8 [cytosol] + Trimethylamine N-oxide [periplasm] => Water [periplasm] + Menaquinone 8 [cytosol] + trimethylamine [periplasm]

27. Trimethylamine N-oxide reductase demethylmenaquinol 8 (extracellular), periplasmatic
   2-Demethylmenaquinol 8 [cytosol] + proton [periplasm] + Trimethylamine N-oxide [periplasm] <=> 2-Demethylmenaquinone 8 [cytosol] + Water [periplasm] + trimethylamine [periplasm]

28. Hydrogenase (Demethylmenaquinone-8: 2 protons), EC 1.12.99.6
   2-Demethylmenaquinone 8 + Hydrogen => 2-Demethylmenaquinol 8  (cytosol)
   Genes: (E2348C_RS05095 or E2348C_RS17605) and (E2348C_RS05090 or E2348C_RS17620)

29. Dimethyl sulfoxide reductase (Demethylmenaquinol 8), EC 1.8.5.3
   2-Demethylmenaquinol 8 + Dimethyl sulfoxide => 2-Demethylmenaquinone 8 + Dimethyl sulfide + Water  (cytosol)
   Genes: E2348C_RS04740 and E2348C_RS04745 and unknown gene

30. NADH dehydrogenase (demethylmenaquinone-8 & 0 protons), EC 1.6.5.3
   2-Demethylmenaquinone 8 + proton + Nicotinamide adenine dinucleotide - reduced => 2-Demethylmenaquinol 8 + Nicotinamide adenine dinucleotide  (cytosol)
   Genes: E2348C_RS06400

31. Dimethyl sulfoxide reductase (2-demethylmenaquinone), periplasmatic
   2-Demethylmenaquinol 8 [cytosol] + Dimethyl sulfoxide [periplasm] => 2-Demethylmenaquinone 8 [cytosol] + Dimethyl sulfide [periplasm] + Water [periplasm]

32. Trimethylamine N-oxide reductase (demethylmenaquinol 8), EC 1.6.6.9
   2-Demethylmenaquinol 8 + proton + Trimethylamine N-oxide => 2-Demethylmenaquinone 8 + Water + trimethylamine  (cytosol)
   Genes: unknown gene and E2348C_RS04745 and E2348C_RS04740

33. NADH dehydrogenase (ubiquinone-8 ), EC 1.6.5.3
   proton + Nicotinamide adenine dinucleotide - reduced + Ubiquinone-8 => Nicotinamide adenine dinucleotide + Ubiquinol-8  (cytosol)
   Genes: E2348C_RS06400

34. NADH dehydrogenase (ubiquinone-8 & 3.5 protons), periplasmatic
   4.5 proton [cytosol] + Nicotinamide adenine dinucleotide - reduced [cytosol] + Ubiquinone-8 [cytosol] => 3.5 proton [periplasm] + Nicotinamide adenine dinucleotide [cytosol] + Ubiquinol-8 [cytosol]

35. Nitrate reductase (Ubiquinol-8), periplasmatic
   2 proton [cytosol] + Nitrate [cytosol] + Ubiquinol-8 [cytosol] => Water [cytosol] + 2 proton [periplasm] + Nitrite [cytosol] + Ubiquinone-8 [cytosol]

36. Respiratory nitrate reductase, periplasmic (Ubiquinol), periplasmatic
   Nitrate [periplasm] + Ubiquinol-8 [cytosol] => Water [periplasm] + Nitrite [periplasm] + Ubiquinone-8 [cytosol]